One subsystem of Path2Models BMID000000142216, a genome-scale metabolic model of Streptomyces davawensis JCM 4913: 3 reactions and 5 genes.
The model assigns no subsystems; reactions are grouped by the KEGG pathway of their KEGG reaction, so a group may be only a fragment of its pathway. Arrows are two-way because the pipeline did not curate directions.

reaction | equation | compartment | EC | gene rule | PMID
L-tyrosine:2-oxoglutarate aminotransferase | 2-oxoglutarate + L-tyrosine zwitterion <=> 3-(4-hydroxyphenyl)pyruvate + L-glutamate | intracellular | 2.6.1.1, 2.6.1.5, 2.6.1.57, 2.6.1.9 | BN159_5869 or BN159_4582 or BN159_6390 or BN159_6660 | -
L-Tyrosine:oxygen oxidoreductase (deaminating) | H(+) + H2O + dioxygen + L-tyrosine zwitterion <=> H(+) + NH4(+) + 3-(4-hydroxyphenyl)pyruvate + hydrogen peroxide | intracellular | 1.4.3.2 | BN159_4582 or BN159_5869 or BN159_6390 or BN159_6660 | -
4-(2-Aminoethyl)-1,2-benzenediol:oxygen oxidoreductase(deaminating)(flavin-containing) | H2O + dopamine + dioxygen <=> 3,4-dihydroxyphenylacetaldehyde + NH4(+) + hydrogen peroxide | intracellular | 1.4.3.21, 1.4.3.4, 1.4.3.6, 1.4.9.2 | BN159_2258 | -

Genes: BN159_5869, BN159_4582, BN159_6390, BN159_6660, BN159_2258

Subsystem: Isoquinoline alkaloid biosynthesis